Nucleotide Metabolism in an organism or community that the file does not name
Subsystem of SRR9205699.asm1 (Gibbons-Lab/2021_microbiome_course_data), a genome-scale metabolic model of an organism or community that the file does not name. It holds 46 reactions and 18 genes.
The model file names no subsystems; reactions are grouped by the subsystem or pathway that their identifiers have in BiGG, VMH, KEGG or MetaCyc, so a group may be only a fragment of its pathway.

1. Adenylate kinase (Inorganic triphosphate) (ADK2), EC 2.7.4.3
   AMP + Inorganic triphosphate ⇌ ADP + Diphosphate  (cytosol)
   Genes: k141_42_351

2. Adenylate kinase (Inorganic triphosphate) (ADK2_1)
   AMP + Inorganic triphosphate ⇌ ADP + Diphosphate  (cytosol)
   Genes: k141_42_351

3. NCAIR synthetase and NCAIR mutase (AIRC4)
   5-amino-1-(5-phospho-D-ribosyl)imidazole + ATP + Bicarbonate → 5-amino-1-(5-phospho-D-ribosyl)imidazole-4-carboxylate + ADP + H+ + Phosphate  (cytosol)
   Genes: k141_26_21 and k141_26_22

4. Aspartate carbamoyltransferase (ASPCT_2)
   L-Aspartate + Carbamoyl phosphate → N-Carbamoyl-L-aspartate + H+ + Phosphate  (cytosol)
   Genes: k141_1_3

5. DTTP cytidine 5'-phosphotransferase (CDDTPP)
   Cytidine + DTTP ⇌ CMP + DTDP + H+  (cytosol)
   Genes: k141_31_32

6. CMP deaminase (CMPDAi), EC 3.5.4.12
   CMP + H2O + H+ → Ammonium + UMP  (cytosol)
   Genes: k141_45_27

7. CTP synthase  NH3 (CTPS1), EC 6.3.4.2
   ATP + Ammonium + UTP → ADP + CTP + 2 H+ + Phosphate  (cytosol)
   Genes: k141_10_67

8. Cytidine kinase (ATP) (CYTDK1_1)
   ATP + Cytidine → ADP + CMP + H+  (cytosol)
   Genes: k141_31_32

9. Cytidine kinase (GTP) (CYTDK2_1)
   Cytidine + GTP → CMP + GDP + H+  (cytosol)
   Genes: k141_31_32

10. Cytidylate kinase (dCMP,dGTP) (CYTK11_1)
   Cytidine + DGTP ⇌ CMP + DGDP + H+  (cytosol)
   Genes: k141_31_32

11. DATP cytidine 5'-phosphotransferase (DACTPP)
   Cytidine + DATP → CMP + DADP + H+  (cytosol)
   Genes: k141_31_32

12. Deoxyadenosine kinase (DADNK_1)
   ATP + Deoxyadenosine → ADP + DAMP + H+  (cytosol)
   Genes: k141_10_38

13. DATP uridine 5'-phosphotransferase (DAUPP)
   DATP + Uridine → DADP + UMP + H+  (cytosol)
   Genes: k141_31_32

14. DCTP cytidine 5'-phosphotransferase (DCPP)
   Cytidine + DCTP → CMP + DCDP + H+  (cytosol)
   Genes: k141_31_32

15. ATP deoxyguanosine 5'-phosphotransferase (DGNSK_1)
   ATP + Deoxyguanosine → ADP + DGMP + H+  (cytosol)
   Genes: k141_10_38

16. DGTP uridine 5'-phosphotransferase (DGUPP)
   DGTP + Uridine → DGDP + UMP + H+  (cytosol)
   Genes: k141_31_32

17. Dihydoorotic acid dehydrogenase NAD (DHORD6)
   (S)-Dihydroorotate + NAD+ → H+ + NADH + Orotate  (cytosol)
   Genes: k141_1_150 or (k141_1_8 and k141_1_9)

18. DTTP uridine 5'-phosphotransferase (DTUPP)
   DTTP + Uridine → DTDP + UMP + H+  (cytosol)
   Genes: k141_31_32

19. DUTP cytidine 5'-phosphotransferase (DUCYTP)
   Cytidine + DUTP → CMP + DUDP + H+  (cytosol)
   Genes: k141_31_32

20. DUTP uridine 5'-phosphotransferase (DUUPP)
   DUTP + Uridine → DUDP + UMP + H+  (cytosol)
   Genes: k141_31_32

21. Glutamyl-tRNA synthetase (GLUTRS_3)
   ATP + L-Glutamate + TRNA (Glu) → AMP + L-Glutamyl-tRNA(Glu) + Diphosphate  (cytosol)
   Genes: k141_45_140

22. 5-Methylcytosine aminohydrolase (MCSNAH), EC 3.5.4.1
   5-Methylcytosine + H2O + H+ → Ammonium + Thymine  (cytosol)
   Genes: k141_4_35

23. Nucleoside triphosphate pyrophosphorylase (ditp) (NTPP10_1)
   DITP(4-) + H2O → DIMP C10H12N4O7P + Diphosphate + H+  (cytosol)
   Genes: k141_23_102

24. Nucleoside triphosphate pyrophosphorylase (xtp) (NTPP11_1)
   H2O + XTP → Diphosphate + Xanthosine 5'-phosphate + H+  (cytosol)
   Genes: k141_23_102

25. Nucleoside triphosphate pyrophosphorylase (dgtp) (NTPP1_1)
   DGTP + H2O → DGMP + Diphosphate + H+  (cytosol)
   Genes: k141_23_102

26. Nucleoside triphosphate pyrophosphorylase (gtp) (NTPP2_1)
   GTP + H2O → GMP + Diphosphate + H+  (cytosol)
   Genes: k141_23_102

27. Nucleoside triphosphate pyrophosphorylase (utp) (NTPP8_1)
   H2O + UTP → Diphosphate + UMP + H+  (cytosol)
   Genes: k141_23_102

28. Nucleoside triphosphate pyrophosphorylase (itp) (NTPP9_1)
   H2O + ITP → IMP + Diphosphate + H+  (cytosol)
   Genes: k141_23_102

29. Purine-nucleoside phosphorylase (Adenosine) (PUNP1_1)
   Adenosine + Phosphate ⇌ Adenine + Alpha-D-Ribose 1-phosphate  (cytosol)
   Genes: k141_47_230

30. Purine-nucleoside phosphorylase (Deoxyadenosine) (PUNP2_1)
   Deoxyadenosine + Phosphate ⇌ 2-Deoxy-D-ribose 1-phosphate + Adenine  (cytosol)
   Genes: k141_47_230

31. Deoxyuridine phosphorylase (DURIPP_1)
   Deoxyuridine + Phosphate ⇌ 2-Deoxy-D-ribose 1-phosphate + Uracil  (cytosol)
   Genes: k141_47_230

32. Purine-nucleoside phosphorylase (Deoxyguanosine) (PUNP4_1)
   Deoxyguanosine + Phosphate ⇌ 2-Deoxy-D-ribose 1-phosphate + Guanine  (cytosol)
   Genes: k141_47_230

33. Purine-nucleoside phosphorylase (Deoxyinosine) (PUNP6_1)
   Deoxyinosine + Phosphate ⇌ 2-Deoxy-D-ribose 1-phosphate + Hypoxanthine  (cytosol)
   Genes: k141_47_230

34. Purine-nucleoside phosphorylase (Inosine) (PUNP5_1)
   Inosine + Phosphate ⇌ Hypoxanthine + Alpha-D-Ribose 1-phosphate  (cytosol)
   Genes: k141_47_230

35. Purine-nucleoside phosphorylase (Xanthosine) (PUNP7_1)
   Phosphate + Xanthosine ⇌ Alpha-D-Ribose 1-phosphate + Xanthine  (cytosol)
   Genes: k141_47_230

36. Purine-nucleoside phosphorylase (Guanosine) (PUNP3_1)
   Guanosine + Phosphate → Guanine + Alpha-D-Ribose 1-phosphate  (cytosol)
   Genes: k141_47_230

37. Thymidine kinase (ATP:thymidine) (TMDK1_1)
   ATP + Thymidine → ADP + DTMP + H+  (cytosol)
   Genes: k141_42_98

38. UTP cytidine 5'-phosphotransferase (UCPP)
   Cytidine + UTP → CMP + UDP + H+  (cytosol)
   Genes: k141_31_32

39. DCTP uridine 5'-phosphotransferase (UDCTPP)
   DCTP + Uridine → DCDP + UMP + H+  (cytosol)
   Genes: k141_31_32

40. UTP uridine 5'-phosphotransferase (UDUPP)
   Uridine + UTP → UDP + UMP + H+  (cytosol)
   Genes: k141_31_32

41. Uridine kinase (ATP:Uridine) (URIK1_1)
   ATP + Uridine → ADP + UMP + H+  (cytosol)
   Genes: k141_31_32

42. Uridine kinase (GTP:Uridine) (URIK2_1)
   GTP + Uridine → GDP + UMP + H+  (cytosol)
   Genes: k141_31_32

43. Uridine kinase (ITP:Uridine) (URIK3_1)
   ITP + Uridine → IDP + UMP + H+  (cytosol)
   Genes: k141_31_32

44. ITP cytidine 5'-phosphotransferase (UUPP)
   Cytidine + ITP → CMP + IDP + H+  (cytosol)
   Genes: k141_42_43

45. Deoxyuridine kinase (ATP:Deoxyuridine) (DURIK1_1)
   ATP + Deoxyuridine → ADP + DUMP + H+  (cytosol)
   Genes: k141_42_98

46. 5'-nucleotidase (dUMP) (NTD1_1)
   DUMP + H2O → Deoxyuridine + Phosphate  (cytosol)
   Genes: k141_42_344 or k141_42_98